Lactobacillus collinoides strain 237 (Tjmoutinho/Lactobacillus): Glyoxylate and dicarboxylate metabolism
Organism: Secundilactobacillus collinoides
10 reactions and 12 genes.
The model file names no subsystems; reactions are grouped by the subsystem or pathway that their identifiers have in BiGG, VMH, KEGG or MetaCyc, so a group may be only a fragment of its pathway.

- NAD + Glycerate <-> NADH + H+ + Tartronate semialdehyde in the cytosol. (R)-Glycerate:NAD+ oxidoreductase (EC 1.1.1.60), encoded by (33960_._6_._peg_._2436 or 33960_._6_._peg_._2876) or (33960_._6_._peg_._2436 or 33960_._6_._peg_._2876).
- NADP + Glycerate <-> NADPH + H+ + Tartronate semialdehyde in the cytosol. (R)-Glycerate:NADP+ oxidoreductase (EC 1.1.1.60), encoded by (33960_._6_._peg_._2436 or 33960_._6_._peg_._2876) or (33960_._6_._peg_._2436 or 33960_._6_._peg_._2876).
- Tartrate -> H2O + Oxaloacetate in the cytosol. (R,R)-tartrate hydro-lyase (oxaloacetate-forming) (EC 4.2.1.32), encoded by 33960_._6_._peg_._2934 or 33960_._6_._peg_._2935.
- ATP + CoA + Oxalate <-> PPi + AMP + Oxalyl-CoA in the cytosol. Oxalate:CoA ligase (AMP-forming) (EC 6.2.1.8), encoded by 33960_._6_._peg_._3420.
- NAD + Glycine + Tetrahydrofolate <-> NADH + CO2 + NH3 + 5-10-Methylenetetrahydrofolate in the cytosol. glycine synthase (EC 1.4.4.2, 1.8.1.4, 2.1.2.10), encoded by 33960_._6_._peg_._2756.
- 4-Hydroxy-2-oxoglutarate <-> Pyruvate + Glyoxalate in the cytosol. 4-hydroxy-2-oxoglutarate glyoxylate-lyase (pyruvate-forming) (EC 4.1.3.16, 4.1.3.42), encoded by (33960_._6_._peg_._2653 and 33960_._6_._peg_._2653) or 33960_._6_._peg_._2653.
- NADP + Glycolate <-> NADPH + Glyoxalate + H+ in the cytosol. Glycolate:NADP+ oxidoreductase (EC 1.1.1.26, 1.1.1.79), encoded by (33960_._6_._peg_._1088 or 33960_._6_._peg_._2454) and (33960_._6_._peg_._1088 or 33960_._6_._peg_._2454).
- NAD + Glycolate <-> NADH + Glyoxalate + H+ in the cytosol. Glycolate:NAD+ oxidoreductase (EC 1.1.1.26, 1.1.1.29, 1.1.99.14), encoded by ((33960_._6_._peg_._1088 or 33960_._6_._peg_._2454) and (33960_._6_._peg_._1088 or 33960_._6_._peg_._2454)) or (33960_._6_._peg_._1088 or 33960_._6_._peg_._2454).
- H+ + Hydroxypyruvate <-> CO2 + Glycolaldehyde in the cytosol. hydroxypyruvate carboxy-lyase (glycolaldehyde-forming) (EC 4.1.1.40), encoded by 33960_._6_._peg_._1410 or 33960_._6_._peg_._2968.
- H2O + NAD + Glycolaldehyde -> NADH + 2 H+ + Glycolate in the cytosol. glycolaldehyde:NAD+ oxidoreductase (EC 1.2.1.21), encoded by 33960_._6_._peg_._2375.